De Novo Triacylglycerol Biosynthesis TG(i-24:0/18:0/22:0) (SMP0042664, PW043568)

Organism: Homo sapiens
Category: Metabolic

Steps:
1. NADH + Dihydroxyacetone phosphate + Hydrogen Ion => NAD + Glycerol 3-phosphate; catalyst: Glycerol-3-phosphate dehydrogenase [NAD(+)], cytoplasmic (GPD1)
2. Isotetracosanoyl-CoA + Glycerol 3-phosphate => Coenzyme A + LPA(i-24:0/0:0); catalyst: Glycerol-3-phosphate acyltransferase 1, mitochondrial (GPAM)
3. Stearoyl-CoA + LPA(i-24:0/0:0) => Coenzyme A + PA(i-24:0/18:0); catalyst: 1-acyl-sn-glycerol-3-phosphate acyltransferase alpha (AGPAT1)
4. Water + PA(i-24:0/18:0) => DG(i-24:0/18:0/0:0) + Phosphate; catalyst: Phosphatidate phosphatase LPIN1 (LPIN1)
5. DG(i-24:0/18:0/0:0) + Docosanoyl-CoA => Coenzyme A + TG(i-24:0/18:0/22:0); catalyst: Diacylglycerol O-acyltransferase 1 (DGAT1)

Linked pathways:
Glycolysis via Dihydroxyacetone phosphate

Proteins:
Glycerol-3-phosphate acyltransferase 1, mitochondrial (GPAM, Q9HCL2); Glycerol-3-phosphate dehydrogenase [NAD(+)], cytoplasmic (GPD1, P21695); 1-acyl-sn-glycerol-3-phosphate acyltransferase alpha (AGPAT1, Q99943); Diacylglycerol O-acyltransferase 1 (DGAT1, O75907); Phosphatidate phosphatase LPIN1 (LPIN1, Q14693)

Metabolites:
Coenzyme A; DG(i-24:0/18:0/0:0); Dihydroxyacetone phosphate; Docosanoyl-CoA; Glycerol 3-phosphate; Hydrogen Ion; Isotetracosanoyl-CoA; LPA(i-24:0/0:0); NAD; NADH; PA(i-24:0/18:0); Phosphate; Stearoyl-CoA; TG(i-24:0/18:0/22:0); Water

Summary:
A triglyceride (TG, triacylglycerol, TAG, or triacylglyceride) is an ester derived from glycerol and three fatty acids. Triglycerides are the main constituents of body fat in humans and other animals, as well as vegetable fat. They are also present in the blood to enable the bidirectional transference of adipose fat and blood glucose from the liver, and are a major component of human skin oils. (Wikipedia) De novo biosynthesis of triglycerides is also known as the phosphatidic acid pathway, and it is mainly associated with the liver and adipose tissue. All membrane-localized enzymes are coloured dark green in the image. First, dihydroxyacetone phosphate (or glycerone phosphate) from glycolysis is used by the cytosolic enzyme glycerol-3-phosphate dehydrogenase [NAD(+)] to synthesize sn-glycerol 3-phosphate. Second, the mitochondrial outer membrane enzyme glycerol-3-phosphate acyltransferase esterifies an acyl-group to the sn-1 position of sn-glycerol 3-phosphate to form 1-acyl-sn-glycerol 3-phosphate (lysophosphatidic acid or LPA). The next three steps are localized to the endoplasmic reticulum membrane. The enzyme 1-acyl-sn-glycerol-3-phosphate acyltransferase converts LPA into phosphatidic acid (1,2-diacyl-sn-glycerol 3-phosphate) by esterifying an acyl-group to the sn-2 position of the glycerol backbone. Next, magnesium-dependent phosphatidate phosphatase catalyzes the conversion of phosphatidic acid into diacylglycerol. Last, the enzyme diacylglycerol O-acyltransferase synthesizes triacylglycerol from diacylglycerol and a fatty acyl-CoA.

References:
PMID 18238778, PMID 21873652, PMID 16214399, PMID 8944226, PMID 24549054, PMID 7772607, PMID 14702039, PMID 17974005